One subsystem of 1354301.0 (lanl/friendlyNets), a genome-scale metabolic model of Clostridium sp. BL8: 3 reactions and 3 genes.
The model file names no subsystems; reactions are grouped by the subsystem or pathway that their identifiers have in BiGG, VMH, KEGG or MetaCyc, so a group may be only a fragment of its pathway.

- 2 NO + NADH + H+ <=> Nitrous oxide + H2O + NAD in the cytosol. nitrous-oxide:NAD+ oxidoreductase (EC 1.7.1.14), encoded by EQB89157.1.
- H2O + NAD + NH3 <=> Hydroxylamine + NADH + 2 H+ in the cytosol. ammonia:NAD+ oxidoreductase (EC 1.7.1.10, 1.7.99.1), encoded by EQB89559.1 or EQB87065.1.
- Carbamate + 2 H+ => CO2 + NH3 in the cytosol. carbamate hydro-lyase (EC 3.5.1.110, 4.2.1.104), no gene assigned.

Genes: EQB89157.1, EQB89559.1, EQB87065.1

Subsystem: Nitrogen metabolism